One subsystem of model_aferrooxidans_new (ruirnunes/MicrobialCommunity), a genome-scale metabolic model of an organism or community that the file does not name: 99 reactions and 15 genes.

1. 1.0 Cyanide ion (in) <=> 1.0 Cyanide ion (out)
   Cyanide ion [inside] <-> Cyanide ion [outside]
   Genes: ACU54864

2. 1.0 Retinol (out) + 1.0 H+ (out) => 1.0 H+ (in) + 1.0 Retinol (in)
   Retinol [outside] + H+ [outside] -> H+ [inside] + Retinol [inside]
   Genes: ACU53812

3. 1.0 Diphosphate (in) <=> 1.0 Diphosphate (out)
   Diphosphate [inside] <-> Diphosphate [outside]
   Genes: ACU54864

4. 1.0 Pyridoxal phosphate (out) + 1.0 H+ (out) => 1.0 H+ (in) + 1.0 Pyridoxal phosphate (in)
   Pyridoxal phosphate [outside] + H+ [outside] -> H+ [inside] + Pyridoxal phosphate [inside]
   Genes: ACU53812

5. 1.0 Retinoate (out) + 1.0 H+ (out) => 1.0 Retinoate (in) + 1.0 H+ (in)
   H+ [outside] + Retinoate [outside] -> H+ [inside] + Retinoate [inside]
   Genes: ACU53812

6. 1.0 5,10-Methylenetetrahydromethanopterin (out) + 1.0 H+ (out) => 1.0 5,10-Methylenetetrahydromethanopterin (in) + 1.0 H+ (in)
   5,10-Methylenetetrahydromethanopterin [outside] + H+ [outside] -> 5,10-Methylenetetrahydromethanopterin [inside] + H+ [inside]
   Genes: ACU53812

7. 1.0 H+ (out) + 1.0 Ascorbate (out) => 1.0 H+ (in) + 1.0 Ascorbate (in)
   Ascorbate [outside] + H+ [outside] -> H+ [inside] + Ascorbate [inside]
   Genes: ACU53812

8. 1.0 Riboflavin (out) + 1.0 H+ (out) => 1.0 Riboflavin (in) + 1.0 H+ (in)
   H+ [outside] + Riboflavin [outside] -> H+ [inside] + Riboflavin [inside]
   Genes: ACU53812

9. 1.0 H2O (in) + 1.0 Long-chain fatty acid (out) + 1.0 ATP (in) => 1.0 Long-chain fatty acid (in) + 1.0 ADP (in) + 1.0 Orthophosphate (in)
   H2O [inside] + ATP [inside] + Long-chain fatty acid [outside] -> Long-chain fatty acid [inside] + ADP [inside] + Orthophosphate [inside]
   Genes: ACU54930

10. 1.0 10-Formyltetrahydrofolate (out) + 1.0 H+ (out) => 1.0 H+ (in) + 1.0 10-Formyltetrahydrofolate (in)
   H+ [outside] + 10-Formyltetrahydrofolate [outside] -> H+ [inside] + 10-Formyltetrahydrofolate [inside]
   Genes: ACU53812

11. 1.0 Selenite (in) <=> 1.0 Selenite (out)
   Selenite [inside] <-> Selenite [outside]
   Genes: ACU54864

12. 1.0 L-Aspartate (out) + 1.0 H+ (out) => 1.0 L-Aspartate (in) + 1.0 H+ (in)
   L-Aspartate [outside] + H+ [outside] -> L-Aspartate [inside] + H+ [inside]
   Genes: ACU53887 or ACU54145

13. 1.0 Folinic acid (out) + 1.0 H+ (out) => 1.0 Folinic acid (in) + 1.0 H+ (in)
   H+ [outside] + Folinic acid [outside] -> H+ [inside] + Folinic acid [inside]
   Genes: ACU53812

14. 1.0 Tetrahydropteroyltri-L-glutamate (out) + 1.0 H+ (out) => 1.0 Tetrahydropteroyltri-L-glutamate (in) + 1.0 H+ (in)
   H+ [outside] + Tetrahydropteroyltri-L-glutamate [outside] -> H+ [inside] + Tetrahydropteroyltri-L-glutamate [inside]
   Genes: ACU53812

15. 1.0 Fe2+ (in) <=> 1.0 Fe2+ (out)
   Fe2+ [inside] <-> Fe2+ [outside]
   Genes: ACU54864

16. 1.0 5,6,7,8-Tetrahydromethanopterin (out) + 1.0 H+ (out) => 1.0 H+ (in) + 1.0 5,6,7,8-Tetrahydromethanopterin (in)
   5,6,7,8-Tetrahydromethanopterin [outside] + H+ [outside] -> H+ [inside] + 5,6,7,8-Tetrahydromethanopterin [inside]
   Genes: ACU53812

17. 1.0 (R)(-)-Allantoin (out) + 1.0 H+ (out) => 1.0 H+ (in) + 1.0 (R)(-)-Allantoin (in)
   (R)(-)-Allantoin [outside] + H+ [outside] -> H+ [inside] + (R)(-)-Allantoin [inside]
   Genes: ACU53812

18. 1.0 Nicotinate (out) + 1.0 H+ (out) => 1.0 Nicotinate (in) + 1.0 H+ (in)
   Nicotinate [outside] + H+ [outside] -> H+ [inside] + Nicotinate [inside]
   Genes: ACU53812

19. 1.0 D-Glutamate (out) + 1.0 H+ (out) => 1.0 D-Glutamate (in) + 1.0 H+ (in)
   H+ [outside] + D-Glutamate [outside] -> H+ [inside] + D-Glutamate [inside]
   Genes: ACU53887 or ACU54145

20. 1.0 5-Methyltetrahydropteroyltri-L-glutamate (out) + 1.0 H+ (out) => 1.0 5-Methyltetrahydropteroyltri-L-glutamate (in) + 1.0 H+ (in)
   H+ [outside] + 5-Methyltetrahydropteroyltri-L-glutamate [outside] -> H+ [inside] + 5-Methyltetrahydropteroyltri-L-glutamate [inside]
   Genes: ACU53812

21. 1.0 5-Methyltetrahydrofolate (out) + 1.0 H+ (out) => 1.0 H+ (in) + 1.0 5-Methyltetrahydrofolate (in)
   5-Methyltetrahydrofolate [outside] + H+ [outside] -> H+ [inside] + 5-Methyltetrahydrofolate [inside]
   Genes: ACU53812

22. 1.0 Putrescine (out) + 1.0 H+ (out) => 1.0 Putrescine (in) + 1.0 H+ (in)
   H+ [outside] + Putrescine [outside] -> H+ [inside] + Putrescine [inside]
   Genes: ACU54546

23. 1.0 Nitrate (in) <=> 1.0 Nitrate (out)
   Nitrate [inside] <-> Nitrate [outside]
   Genes: ACU54864

24. 1.0 Sulfate (in) <=> 1.0 Sulfate (out)
   Sulfate [inside] <-> Sulfate [outside]
   Genes: ACU54864

25. 1.0 Pyridoxal (out) + 1.0 H+ (out) => 1.0 H+ (in) + 1.0 Pyridoxal (in)
   H+ [outside] + Pyridoxal [outside] -> H+ [inside] + Pyridoxal [inside]
   Genes: ACU53812

26. 1.0 Undecaprenyl-diphospho-N-acetylmuramoyl-(N-acetylglucosamine)-L-alanyl-D-glutamyl-meso-2,6-diaminopimeloyl-D-alanyl-D-alanine (in) => 1.0 Undecaprenyl-diphospho-N-acetylmuramoyl-(N-acetylglucosamine)-L-alanyl-D-glutamyl-meso-2,6-diaminopimeloyl-D-alanyl-D-alanine (out)
   Undecaprenyl-diphospho-N-acetylmuramoyl-(N-acetylglucosamine)-L-alanyl-D-glutamyl-meso-2,6-diaminopimeloyl-D-alanyl-D-alanine [inside] -> Undecaprenyl-diphospho-N-acetylmuramoyl-(N-acetylglucosamine)-L-alanyl-D-glutamyl-meso-2,6-diaminopimeloyl-D-alanyl-D-alanine [outside]
   Genes: ACU54177

27. 1.0 HCO3- (in) <=> 1.0 HCO3- (out)
   HCO3- [inside] <-> HCO3- [outside]
   Genes: ACU54864

28. 1.0 Molybdate (in) <=> 1.0 Molybdate (out)
   Molybdate [inside] <-> Molybdate [outside]
   Genes: ACU54864

29. 1.0 9-cis-Retinal (out) + 1.0 H+ (out) => 1.0 9-cis-Retinal (in) + 1.0 H+ (in)
   H+ [outside] + 9-cis-Retinal [outside] -> H+ [inside] + 9-cis-Retinal [inside]
   Genes: ACU53812

30. 1.0 Tetrahydrofolate (out) + 1.0 H+ (out) => 1.0 H+ (in) + 1.0 Tetrahydrofolate (in)
   H+ [outside] + Tetrahydrofolate [outside] -> H+ [inside] + Tetrahydrofolate [inside]
   Genes: ACU53812

31. 1.0 NADH (in) + 1.0 NADP+ (in) + 1.0 H+ (out) <=> 1.0 NADPH (in) + 1.0 NAD+ (in) + 1.0 H+ (in)
   NADP+ [inside] + NADH [inside] + H+ [outside] <-> H+ [inside] + NAD+ [inside] + NADPH [inside]
   Genes: ACU54881 and ACU54883

32. 1.0 Thiamine (out) + 1.0 H+ (out) => 1.0 Thiamine (in) + 1.0 H+ (in)
   Thiamine [outside] + H+ [outside] -> H+ [inside] + Thiamine [inside]
   Genes: ACU53812

33. 1.0 Guanine (out) + 1.0 H+ (out) => 1.0 Guanine (in) + 1.0 H+ (in)
   H+ [outside] + Guanine [outside] -> H+ [inside] + Guanine [inside]
   Genes: ACU53812

34. 1.0 Nitrite (in) <=> 1.0 Nitrite (out)
   Nitrite [inside] <-> Nitrite [outside]
   Genes: ACU54864

35. 1.0 Superoxide (in) <=> 1.0 Superoxide (out)
   Superoxide [inside] <-> Superoxide [outside]
   Genes: ACU54864

36. 1.0 Orthophosphate (in) <=> 1.0 Orthophosphate (out)
   Orthophosphate [inside] <-> Orthophosphate [outside]
   Genes: ACU54864

37. 1.0 Hydrogen sulfide (in) <=> 1.0 Hydrogen sulfide (out)
   Hydrogen sulfide [inside] <-> Hydrogen sulfide [outside]
   Genes: ACU54864

38. 1.0 5,10-Methylenetetrahydrofolate (out) + 1.0 H+ (out) => 1.0 5,10-Methylenetetrahydrofolate (in) + 1.0 H+ (in)
   H+ [outside] + 5,10-Methylenetetrahydrofolate [outside] -> H+ [inside] + 5,10-Methylenetetrahydrofolate [inside]
   Genes: ACU53812

39. 1.0 9-cis-Retinoic acid (out) + 1.0 H+ (out) => 1.0 H+ (in) + 1.0 9-cis-Retinoic acid (in)
   H+ [outside] + 9-cis-Retinoic acid [outside] -> H+ [inside] + 9-cis-Retinoic acid [inside]
   Genes: ACU53812

40. 1.0 Triphosphate (in) <=> 1.0 Triphosphate (out)
   Triphosphate [inside] <-> Triphosphate [outside]
   Genes: ACU54864

41. 1.0 7-Aminomethyl-7-carbaguanine (out) + 1.0 H+ (out) => 1.0 H+ (in) + 1.0 7-Aminomethyl-7-carbaguanine (in)
   H+ [outside] + 7-Aminomethyl-7-carbaguanine [outside] -> H+ [inside] + 7-Aminomethyl-7-carbaguanine [inside]
   Genes: ACU53812

42. 1.0 Thiosulfate (in) <=> 1.0 Thiosulfate (out)
   Thiosulfate [inside] <-> Thiosulfate [outside]
   Genes: ACU54864

43. 1.0 L-Carnitine (out) + 1.0 H+ (out) => 1.0 L-Carnitine (in) + 1.0 H+ (in)
   H+ [outside] + L-Carnitine [outside] -> L-Carnitine [inside] + H+ [inside]
   Genes: ACU53812

44. 1.0 Hydrochloric acid (in) <=> 1.0 Hydrochloric acid (out)
   Hydrochloric acid [inside] <-> Hydrochloric acid [outside]
   Genes: ACU54864

45. 1.0 4-Pyridoxate (out) + 1.0 H+ (out) => 1.0 H+ (in) + 1.0 4-Pyridoxate (in)
   4-Pyridoxate [outside] + H+ [outside] -> 4-Pyridoxate [inside] + H+ [inside]
   Genes: ACU53812

46. 1.0 L-Glutamate (out) + 1.0 H+ (out) => 1.0 L-Glutamate (in) + 1.0 H+ (in)
   H+ [outside] + L-Glutamate [outside] -> L-Glutamate [inside] + H+ [inside]
   Genes: ACU53887 or ACU54145

47. 1.0 Glycerol (out) => 1.0 Glycerol (in)
   Glycerol [outside] -> Glycerol [inside]
   Genes: ACU53820

48. 1.0 Retinal (out) + 1.0 H+ (out) => 1.0 Retinal (in) + 1.0 H+ (in)
   Retinal [outside] + H+ [outside] -> H+ [inside] + Retinal [inside]
   Genes: ACU53812

49. 1.0 Orthophosphate (out) => 1.0 Orthophosphate (in)
   Orthophosphate [outside] -> Orthophosphate [inside]
   Genes: ACU53293

50. 1.0 Adenine (out) + 1.0 H+ (out) => 1.0 Adenine (in) + 1.0 H+ (in)
   Adenine [outside] + H+ [outside] -> H+ [inside] + Adenine [inside]
   Genes: ACU53812

51. 1.0 Hypoxanthine (out) + 1.0 H+ (out) => 1.0 Hypoxanthine (in) + 1.0 H+ (in)
   H+ [outside] + Hypoxanthine [outside] -> H+ [inside] + Hypoxanthine [inside]
   Genes: ACU53812

52. 1.0 H2O (in) + 1.0 Dihomo-gamma-linolenate (in) + 1.0 ATP (in) => 1.0 ADP (in) + 1.0 Orthophosphate (in) + 1.0 Dihomo-gamma-linolenate (out)
   H2O [inside] + ATP [inside] + Dihomo-gamma-linolenate [inside] -> Dihomo-gamma-linolenate [outside] + ADP [inside] + Orthophosphate [inside]
   Genes: ACU54930

53. 1.0 H2O (in) + 1.0 ATP (in) + 1.0 Dihomo-gamma-linolenate (out) => 1.0 Dihomo-gamma-linolenate (in) + 1.0 ADP (in) + 1.0 Orthophosphate (in)
   H2O [inside] + Dihomo-gamma-linolenate [outside] + ATP [inside] -> ADP [inside] + Dihomo-gamma-linolenate [inside] + Orthophosphate [inside]
   Genes: ACU54930

54. 1.0 H2O (in) + 1.0 ATP (in) + 1.0 Lipid hydroperoxide (in) => 1.0 Lipid hydroperoxide (out) + 1.0 ADP (in) + 1.0 Orthophosphate (in)
   H2O [inside] + ATP [inside] + Lipid hydroperoxide [inside] -> ADP [inside] + Orthophosphate [inside] + Lipid hydroperoxide [outside]
   Genes: ACU54930

55. 1.0 H2O (in) + 1.0 ATP (in) + 1.0 Lipid hydroperoxide (out) => 1.0 ADP (in) + 1.0 Orthophosphate (in) + 1.0 Lipid hydroperoxide (in)
   H2O [inside] + ATP [inside] + Lipid hydroperoxide [outside] -> ADP [inside] + Orthophosphate [inside] + Lipid hydroperoxide [inside]
   Genes: ACU54930

56. 1.0 H2O (in) + 1.0 (4Z,7Z,10Z,13Z,16Z,19Z)-Docosahexaenoic acid (out) + 1.0 ATP (in) => 1.0 ADP (in) + 1.0 Orthophosphate (in) + 1.0 (4Z,7Z,10Z,13Z,16Z,19Z)-Docosahexaenoic acid (in)
   H2O [inside] + ATP [inside] + (4Z,7Z,10Z,13Z,16Z,19Z)-Docosahexaenoic acid [outside] -> ADP [inside] + (4Z,7Z,10Z,13Z,16Z,19Z)-Docosahexaenoic acid [inside] + Orthophosphate [inside]
   Genes: ACU54930

57. 1.0 H2O (in) + 1.0 ATP (in) + 1.0 (4Z,7Z,10Z,13Z,16Z,19Z)-Docosahexaenoic acid (in) => 1.0 (4Z,7Z,10Z,13Z,16Z,19Z)-Docosahexaenoic acid (out) + 1.0 ADP (in) + 1.0 Orthophosphate (in)
   H2O [inside] + ATP [inside] + (4Z,7Z,10Z,13Z,16Z,19Z)-Docosahexaenoic acid [inside] -> ADP [inside] + Orthophosphate [inside] + (4Z,7Z,10Z,13Z,16Z,19Z)-Docosahexaenoic acid [outside]
   Genes: ACU54930

58. 1.0 H2O (in) + 1.0 ATP (in) + 1.0 Icosanoic acid (out) => 1.0 ADP (in) + 1.0 Orthophosphate (in) + 1.0 Icosanoic acid (in)
   H2O [inside] + ATP [inside] + Icosanoic acid [outside] -> Icosanoic acid [inside] + ADP [inside] + Orthophosphate [inside]
   Genes: ACU54930

59. 1.0 H2O (in) + 1.0 ATP (in) + 1.0 Icosanoic acid (in) => 1.0 Icosanoic acid (out) + 1.0 ADP (in) + 1.0 Orthophosphate (in)
   H2O [inside] + Icosanoic acid [inside] + ATP [inside] -> ADP [inside] + Orthophosphate [inside] + Icosanoic acid [outside]
   Genes: ACU54930

60. 1.0 Hexadecanoic acid (out) + 1.0 ATP (in) + 1.0 CoA (in) => 1.0 Diphosphate (in) + 1.0 Palmitoyl-CoA (in) + 1.0 AMP (in)
   ATP [inside] + Hexadecanoic acid [outside] + CoA [inside] -> Diphosphate [inside] + AMP [inside] + Palmitoyl-CoA [inside]
   Genes: ACU54293 or ACU54084 or ACU53965

61. 1.0 H2O (in) + 1.0 ATP (in) + 1.0 (9Z,15Z)-(13S)-12,13-Epoxyoctadeca-9,11,15-trienoic acid (out) => 1.0 (9Z,15Z)-(13S)-12,13-Epoxyoctadeca-9,11,15-trienoic acid (in) + 1.0 ADP (in) + 1.0 Orthophosphate (in)
   H2O [inside] + ATP [inside] + (9Z,15Z)-(13S)-12,13-Epoxyoctadeca-9,11,15-trienoic acid [outside] -> ADP [inside] + Orthophosphate [inside] + (9Z,15Z)-(13S)-12,13-Epoxyoctadeca-9,11,15-trienoic acid [inside]
   Genes: ACU54930

62. 1.0 H2O (in) + 1.0 (9Z,15Z)-(13S)-12,13-Epoxyoctadeca-9,11,15-trienoic acid (in) + 1.0 ATP (in) => 1.0 ADP (in) + 1.0 Orthophosphate (in) + 1.0 (9Z,15Z)-(13S)-12,13-Epoxyoctadeca-9,11,15-trienoic acid (out)
   H2O [inside] + ATP [inside] + (9Z,15Z)-(13S)-12,13-Epoxyoctadeca-9,11,15-trienoic acid [inside] -> ADP [inside] + (9Z,15Z)-(13S)-12,13-Epoxyoctadeca-9,11,15-trienoic acid [outside] + Orthophosphate [inside]
   Genes: ACU54930

63. 1.0 Magnesium cation (out) => 1.0 Magnesium cation (in)
   Magnesium cation [outside] -> Magnesium cation [inside]
   Genes: ACU53137

64. 1.0 Magnesium cation (in) <=> 1.0 Magnesium cation (out)
   Magnesium cation [inside] <-> Magnesium cation [outside]
   Genes: ACU54864

65. 1.0 H2O (in) + 1.0 ATP (in) + 1.0 (9Z)-Octadecenoic acid (in) => 1.0 ADP (in) + 1.0 Orthophosphate (in) + 1.0 (9Z)-Octadecenoic acid (out)
   H2O [inside] + ATP [inside] + (9Z)-Octadecenoic acid [inside] -> (9Z)-Octadecenoic acid [outside] + ADP [inside] + Orthophosphate [inside]
   Genes: ACU54930

66. 1.0 H2O (in) + 1.0 ATP (in) + 1.0 (9Z)-Octadecenoic acid (out) => 1.0 (9Z)-Octadecenoic acid (in) + 1.0 ADP (in) + 1.0 Orthophosphate (in)
   H2O [inside] + (9Z)-Octadecenoic acid [outside] + ATP [inside] -> ADP [inside] + (9Z)-Octadecenoic acid [inside] + Orthophosphate [inside]
   Genes: ACU54930

67. 1.0 H2O (in) + 1.0 Hexadecanoic acid (in) + 1.0 ATP (in) => 1.0 Hexadecanoic acid (out) + 1.0 ADP (in) + 1.0 Orthophosphate (in)
   H2O [inside] + ATP [inside] + Hexadecanoic acid [inside] -> ADP [inside] + Orthophosphate [inside] + Hexadecanoic acid [outside]
   Genes: ACU54930

68. 1.0 H2O (in) + 1.0 Hexadecanoic acid (out) + 1.0 ATP (in) => 1.0 Hexadecanoic acid (in) + 1.0 ADP (in) + 1.0 Orthophosphate (in)
   H2O [inside] + ATP [inside] + Hexadecanoic acid [outside] -> ADP [inside] + Orthophosphate [inside] + Hexadecanoic acid [inside]
   Genes: ACU54930

69. 1.0 H2O (in) + 1.0 (5Z,8Z,11Z,14Z,17Z)-Icosapentaenoic acid (out) + 1.0 ATP (in) => 1.0 ADP (in) + 1.0 Orthophosphate (in) + 1.0 (5Z,8Z,11Z,14Z,17Z)-Icosapentaenoic acid (in)
   H2O [inside] + ATP [inside] + (5Z,8Z,11Z,14Z,17Z)-Icosapentaenoic acid [outside] -> ADP [inside] + (5Z,8Z,11Z,14Z,17Z)-Icosapentaenoic acid [inside] + Orthophosphate [inside]
   Genes: ACU54930

70. 1.0 H2O (in) + 1.0 ATP (in) + 1.0 (5Z,8Z,11Z,14Z,17Z)-Icosapentaenoic acid (in) => 1.0 (5Z,8Z,11Z,14Z,17Z)-Icosapentaenoic acid (out) + 1.0 ADP (in) + 1.0 Orthophosphate (in)
   H2O [inside] + ATP [inside] + (5Z,8Z,11Z,14Z,17Z)-Icosapentaenoic acid [inside] -> ADP [inside] + Orthophosphate [inside] + (5Z,8Z,11Z,14Z,17Z)-Icosapentaenoic acid [outside]
   Genes: ACU54930

71. 1.0 H2O (in) + 1.0 ATP (in) + 1.0 (6Z,9Z,12Z)-Octadecatrienoic acid (in) => 1.0 ADP (in) + 1.0 (6Z,9Z,12Z)-Octadecatrienoic acid (out) + 1.0 Orthophosphate (in)
   H2O [inside] + (6Z,9Z,12Z)-Octadecatrienoic acid [inside] + ATP [inside] -> ADP [inside] + Orthophosphate [inside] + (6Z,9Z,12Z)-Octadecatrienoic acid [outside]
   Genes: ACU54930

72. 1.0 H2O (in) + 1.0 ATP (in) + 1.0 (6Z,9Z,12Z)-Octadecatrienoic acid (out) => 1.0 (6Z,9Z,12Z)-Octadecatrienoic acid (in) + 1.0 ADP (in) + 1.0 Orthophosphate (in)
   H2O [inside] + ATP [inside] + (6Z,9Z,12Z)-Octadecatrienoic acid [outside] -> (6Z,9Z,12Z)-Octadecatrienoic acid [inside] + ADP [inside] + Orthophosphate [inside]
   Genes: ACU54930

73. 1.0 Farnesoic acid (in) + 1.0 H2O (in) + 1.0 ATP (in) => 1.0 Farnesoic acid (out) + 1.0 ADP (in) + 1.0 Orthophosphate (in)
   H2O [inside] + ATP [inside] + Farnesoic acid [inside] -> ADP [inside] + Orthophosphate [inside] + Farnesoic acid [outside]
   Genes: ACU54930

74. 1.0 H2O (in) + 1.0 Farnesoic acid (out) + 1.0 ATP (in) => 1.0 Farnesoic acid (in) + 1.0 ADP (in) + 1.0 Orthophosphate (in)
   H2O [inside] + ATP [inside] + Farnesoic acid [outside] -> ADP [inside] + Farnesoic acid [inside] + Orthophosphate [inside]
   Genes: ACU54930

75. 1.0 H2O (in) + 1.0 ATP (in) + 1.0 (9Z,12Z,15Z)-Octadecatrienoic acid (in) => 1.0 ADP (in) + 1.0 Orthophosphate (in) + 1.0 (9Z,12Z,15Z)-Octadecatrienoic acid (out)
   H2O [inside] + (9Z,12Z,15Z)-Octadecatrienoic acid [inside] + ATP [inside] -> ADP [inside] + (9Z,12Z,15Z)-Octadecatrienoic acid [outside] + Orthophosphate [inside]
   Genes: ACU54930

76. 1.0 H2O (in) + 1.0 ATP (in) + 1.0 (9Z,12Z,15Z)-Octadecatrienoic acid (out) => 1.0 (9Z,12Z,15Z)-Octadecatrienoic acid (in) + 1.0 ADP (in) + 1.0 Orthophosphate (in)
   H2O [inside] + ATP [inside] + (9Z,12Z,15Z)-Octadecatrienoic acid [outside] -> ADP [inside] + (9Z,12Z,15Z)-Octadecatrienoic acid [inside] + Orthophosphate [inside]
   Genes: ACU54930

77. 1.0 H2O (in) + 1.0 ATP (in) + 1.0 Isoniazid (in) => 1.0 ADP (in) + 1.0 Orthophosphate (in) + 1.0 Isoniazid (out)
   H2O [inside] + ATP [inside] + Isoniazid [inside] -> ADP [inside] + Isoniazid [outside] + Orthophosphate [inside]
   Genes: ACU54930

78. 1.0 H2O (in) + 1.0 ATP (in) + 1.0 Isoniazid (out) => 1.0 ADP (in) + 1.0 Isoniazid (in) + 1.0 Orthophosphate (in)
   H2O [inside] + ATP [inside] + Isoniazid [outside] -> ADP [inside] + Orthophosphate [inside] + Isoniazid [inside]
   Genes: ACU54930

79. 1.0 H2O (in) + 1.0 ATP (in) + 1.0 D-Alanyl-D-alanine (out) => 1.0 ADP (in) + 1.0 Orthophosphate (in) + 1.0 D-Alanyl-D-alanine (in)
   H2O [inside] + D-Alanyl-D-alanine [outside] + ATP [inside] -> D-Alanyl-D-alanine [inside] + ADP [inside] + Orthophosphate [inside]
   Genes: ACU54930

80. 1.0 H2O (in) + 1.0 ATP (in) + 1.0 D-Alanyl-D-alanine (in) => 1.0 ADP (in) + 1.0 Orthophosphate (in) + 1.0 D-Alanyl-D-alanine (out)
   H2O [inside] + D-Alanyl-D-alanine [inside] + ATP [inside] -> D-Alanyl-D-alanine [outside] + ADP [inside] + Orthophosphate [inside]
   Genes: ACU54930

81. 1.0 H2O (in) + 1.0 Androstan-3alpha,17beta-diol (out) + 1.0 ATP (in) => 1.0 Androstan-3alpha,17beta-diol (in) + 1.0 ADP (in) + 1.0 Orthophosphate (in)
   H2O [inside] + Androstan-3alpha,17beta-diol [outside] + ATP [inside] -> ADP [inside] + Androstan-3alpha,17beta-diol [inside] + Orthophosphate [inside]
   Genes: ACU54930

82. 1.0 H2O (in) + 1.0 ATP (in) + 1.0 Androstan-3alpha,17beta-diol (in) => 1.0 Androstan-3alpha,17beta-diol (out) + 1.0 ADP (in) + 1.0 Orthophosphate (in)
   H2O [inside] + ATP [inside] + Androstan-3alpha,17beta-diol [inside] -> Androstan-3alpha,17beta-diol [outside] + ADP [inside] + Orthophosphate [inside]
   Genes: ACU54930

83. 1.0 ATP (in) + 1.0 CoA (in) + 1.0 Octadecanoic acid (out) => 1.0 Diphosphate (in) + 1.0 Stearoyl-CoA (in) + 1.0 AMP (in)
   Octadecanoic acid [outside] + ATP [inside] + CoA [inside] -> Diphosphate [inside] + AMP [inside] + Stearoyl-CoA [inside]
   Genes: ACU54293 or ACU54084 or ACU53965

84. 1.0 H2O (in) + 1.0 ATP (in) + 1.0 Acetyl adenylate (out) => 1.0 Acetyl adenylate (in) + 1.0 ADP (in) + 1.0 Orthophosphate (in)
   H2O [inside] + Acetyl adenylate [outside] + ATP [inside] -> ADP [inside] + Acetyl adenylate [inside] + Orthophosphate [inside]
   Genes: ACU54930

85. 1.0 H2O (in) + 1.0 ATP (in) + 1.0 Acetyl adenylate (in) => 1.0 ADP (in) + 1.0 Acetyl adenylate (out) + 1.0 Orthophosphate (in)
   H2O [inside] + ATP [inside] + Acetyl adenylate [inside] -> ADP [inside] + Acetyl adenylate [outside] + Orthophosphate [inside]
   Genes: ACU54930

86. 1.0 H2O (in) + 1.0 ATP (in) + 1.0 Chenodeoxycholoyl-CoA (out) => 1.0 ADP (in) + 1.0 Orthophosphate (in) + 1.0 Chenodeoxycholoyl-CoA (in)
   H2O [inside] + Chenodeoxycholoyl-CoA [outside] + ATP [inside] -> ADP [inside] + Chenodeoxycholoyl-CoA [inside] + Orthophosphate [inside]
   Genes: ACU54930

87. 1.0 H2O (in) + 1.0 ATP (in) + 1.0 Chenodeoxycholoyl-CoA (in) => 1.0 ADP (in) + 1.0 Orthophosphate (in) + 1.0 Chenodeoxycholoyl-CoA (out)
   H2O [inside] + ATP [inside] + Chenodeoxycholoyl-CoA [inside] -> Chenodeoxycholoyl-CoA [outside] + ADP [inside] + Orthophosphate [inside]
   Genes: ACU54930

88. 1.0 Linoleate (out) + 1.0 H2O (in) + 1.0 ATP (in) => 1.0 Linoleate (in) + 1.0 ADP (in) + 1.0 Orthophosphate (in)
   H2O [inside] + ATP [inside] + Linoleate [outside] -> ADP [inside] + Orthophosphate [inside] + Linoleate [inside]
   Genes: ACU54930

89. 1.0 H2O (in) + 1.0 Linoleate (in) + 1.0 ATP (in) => 1.0 Linoleate (out) + 1.0 ADP (in) + 1.0 Orthophosphate (in)
   H2O [inside] + ATP [inside] + Linoleate [inside] -> ADP [inside] + Linoleate [outside] + Orthophosphate [inside]
   Genes: ACU54930

90. 1.0 H2O (in) + 1.0 ATP (in) + 1.0 Octadecanoic acid (in) => 1.0 ADP (in) + 1.0 Orthophosphate (in) + 1.0 Octadecanoic acid (out)
   H2O [inside] + Octadecanoic acid [inside] + ATP [inside] -> ADP [inside] + Octadecanoic acid [outside] + Orthophosphate [inside]
   Genes: ACU54930

91. 1.0 H2O (in) + 1.0 ATP (in) + 1.0 Octadecanoic acid (out) => 1.0 Octadecanoic acid (in) + 1.0 ADP (in) + 1.0 Orthophosphate (in)
   H2O [inside] + Octadecanoic acid [outside] + ATP [inside] -> Octadecanoic acid [inside] + ADP [inside] + Orthophosphate [inside]
   Genes: ACU54930

92. 1.0 H2O (in) + 1.0 Propionyladenylate (out) + 1.0 ATP (in) => 1.0 Propionyladenylate (in) + 1.0 ADP (in) + 1.0 Orthophosphate (in)
   H2O [inside] + ATP [inside] + Propionyladenylate [outside] -> ADP [inside] + Propionyladenylate [inside] + Orthophosphate [inside]
   Genes: ACU54930

93. 1.0 H2O (in) + 1.0 Propionyladenylate (in) + 1.0 ATP (in) => 1.0 Propionyladenylate (out) + 1.0 ADP (in) + 1.0 Orthophosphate (in)
   H2O [inside] + ATP [inside] + Propionyladenylate [inside] -> ADP [inside] + Orthophosphate [inside] + Propionyladenylate [outside]
   Genes: ACU54930

94. 1.0 H2O (in) + 1.0 ATP (in) + 1.0 Choloyl-CoA (out) => 1.0 Choloyl-CoA (in) + 1.0 ADP (in) + 1.0 Orthophosphate (in)
   H2O [inside] + ATP [inside] + Choloyl-CoA [outside] -> ADP [inside] + Orthophosphate [inside] + Choloyl-CoA [inside]
   Genes: ACU54930

95. 1.0 H2O (in) + 1.0 ATP (in) + 1.0 Choloyl-CoA (in) => 1.0 ADP (in) + 1.0 Orthophosphate (in) + 1.0 Choloyl-CoA (out)
   H2O [inside] + ATP [inside] + Choloyl-CoA [inside] -> ADP [inside] + Choloyl-CoA [outside] + Orthophosphate [inside]
   Genes: ACU54930

96. 1.0 H2O (in) + 1.0 Cys-Gly (in) + 1.0 ATP (in) => 1.0 Cys-Gly (out) + 1.0 ADP (in) + 1.0 Orthophosphate (in)
   H2O [inside] + ATP [inside] + Cys-Gly [inside] -> ADP [inside] + Orthophosphate [inside] + Cys-Gly [outside]
   Genes: ACU54930

97. 1.0 H2O (in) + 1.0 ATP (in) + 1.0 Cys-Gly (out) => 1.0 Cys-Gly (in) + 1.0 ADP (in) + 1.0 Orthophosphate (in)
   H2O [inside] + ATP [inside] + Cys-Gly [outside] -> ADP [inside] + Cys-Gly [inside] + Orthophosphate [inside]
   Genes: ACU54930

98. 1.0 H2O (in) + 1.0 Arachidonate (out) + 1.0 ATP (in) => 1.0 Arachidonate (in) + 1.0 ADP (in) + 1.0 Orthophosphate (in)
   H2O [inside] + ATP [inside] + Arachidonate [outside] -> ADP [inside] + Arachidonate [inside] + Orthophosphate [inside]
   Genes: ACU54930

99. 1.0 H2O (in) + 1.0 Arachidonate (in) + 1.0 ATP (in) => 1.0 Arachidonate (out) + 1.0 ADP (in) + 1.0 Orthophosphate (in)
   H2O [inside] + ATP [inside] + Arachidonate [inside] -> ADP [inside] + Arachidonate [outside] + Orthophosphate [inside]
   Genes: ACU54930

Genes: ACU54864, ACU54930, ACU54293, ACU54084, ACU53965, ACU53812, ACU53137, ACU53887, ACU54145, ACU54546, ACU54177, ACU54881, ACU54883, ACU53820, ACU53293

Subsystem: Transporters pathway